Lactobacillus plantarum UCMA 3037 (Tjmoutinho/Lactobacillus): Nicotinate and nicotinamide metabolism
Organism: Lactiplantibacillus plantarum UCMA 3037
8 reactions and 11 genes.
The model file names no subsystems; reactions are grouped by the subsystem or pathway that their identifiers have in BiGG, VMH, KEGG or MetaCyc, so a group may be only a fragment of its pathway.

1. Nicotinamide amidohydrolase (rxn00938_c), EC 3.5.1.19, 3.5.1.4
   H2O + Nicotinamide -> NH3 + Niacin  (cytosol)
   Genes: 1284223_._3_._peg_._1339 or 1284223_._3_._peg_._2916

2. Nicotinate D-ribonucleotide:diphosphate phosphoribosyltransferase (rxn01265_c), EC 2.4.2.11
   PPi + Nicotinate ribonucleotide <-> PRPP + Niacin  (cytosol)
   Genes: 1284223_._3_._peg_._1340 or 1284223_._3_._peg_._1732 or 1284223_._3_._peg_._274

3. Nicotinate-nucleotide:pyrophosphate phosphoribosyltransferase (carboxylating) (rxn02402_c), EC 2.4.2.19
   H+ + PRPP + Quinolinate -> CO2 + PPi + Nicotinate ribonucleotide  (cytosol)
   Genes: 1284223_._3_._peg_._2456

4. ATP:nicotinamide-nucleotide adenylyltransferase (rxn02155_c), EC 2.7.7.1, 2.7.7.18
   ATP + Nicotinate ribonucleotide <-> PPi + Deamido-NAD  (cytosol)
   Genes: 1284223_._3_._peg_._611 or 1284223_._3_._peg_._611

5. deamido-NAD+:ammonia ligase (AMP-forming) (rxn00138_c), EC 6.3.1.5, 6.3.5.1
   ATP + NH3 + Deamido-NAD -> NAD + PPi + AMP + 2 H+  (cytosol)
   Genes: 1284223_._3_._peg_._273

6. ATP:N-ribosylnicotinamide 5'-phosphotransferase (rxn01671_c), EC 2.7.1.22
   ATP + N-Ribosylnicotinamide <-> ADP + H+ + Nicotinamide ribonucleotide  (cytosol)
   Genes: 1284223_._3_._peg_._1636 or 1284223_._3_._peg_._1969

7. ATP:nicotinamide-nucleotide adenylyltransferase (rxn00105_c), EC 2.7.7.1, 2.7.7.18
   ATP + Nicotinamide ribonucleotide <-> NAD + PPi  (cytosol)
   Genes: 1284223_._3_._peg_._611

8. ATP:NAD+ 2'-phosphotransferase (rxn00077_c), EC 2.7.1.23
   ATP + NAD <-> NADP + ADP + H+  (cytosol)
   Genes: 1284223_._3_._peg_._1915